Pyruvate metabolism in Homo sapiens
Subsystem of blankName (saracardoso/Metabolic_Models), a genome-scale metabolic model of Homo sapiens. It holds 33 reactions and 47 genes.

1. MAR01568, EC 1.2.1.4, 1.2.1.5
   acetaldehyde + H2O + NAD+ => acetate + 2 H+ + NADH  (cytosol)
   Genes: ALDH3B1 or ALDH3A1 or ALDH3B2 or ALDH1A3
   Evidence: PMID 11790142, 2060039, 2549038, 4387261, 8155713, 8328987
   Rhea 25295, 25294; KEGG R00710; MetaNetX MNXR95749 Closed in the default model.

2. MAR04087, EC 1.1.1.38, 1.1.1.39
   malate + NAD+ => CO2 + NADH + pyruvate  (mitochondria)
   Genes: ME2 or ME3
   Evidence: PMID 15989682, 16171388, 4407365, 4778267, 7757881, 8106447
   KEGG R00214; MetaNetX MNXR101446 Closed in the default model.

3. MAR04143, EC 6.4.1.1
   ATP + HCO3- + pyruvate => ADP + H+ + OAA + Pi  (mitochondria)
   Genes: PC
   Evidence: PMID 12437512, 7918683
   Rhea 20845, 20844; KEGG R00344; MetaNetX MNXR102391 Closed in the default model.

4. MAR04103, EC 4.1.1.32
   GTP + OAA => CO2 + GDP + PEP  (mitochondria)
   Genes: PCK2
   Evidence: PMID 11851336, 14505680, 728402, 8325643, 8645161
   Rhea 10389, 10388; KEGG R00431; MetaNetX MNXR102487

5. MAR04280, EC 1.1.1.27
   H+ + NADH + pyruvate <=> L-lactate + NAD+  (mitochondria)
   Genes: LDHB or LDHA or UEVLD or LDHC or LDHAL6A or LDHAL6B
   Evidence: PMID 12042361, 17045662, 7449128, 9927705, 18253497
   KEGG R00703; MetaNetX MNXR101040

6. MAR04089, EC 1.1.1.38, 1.1.1.40
   malate + NADP+ => CO2 + NADPH + pyruvate  (cytosol)
   Genes: RWDD2A or ME1
   Evidence: PMID 15989682, 16171388, 1935931, 4407365, 4778267, 7757881, 8106447
   KEGG R00216; MetaNetX MNXR101443 Closed in the default model.

7. MAR08512, EC 1.1.2.4
   D-lactate + NAD+ <=> H+ + NADH + pyruvate  (cytosol)
   Genes: LDHD
   KEGG R00704; MetaNetX MNXR101037

8. MAR04091, EC 1.1.1.38, 1.1.1.40
   malate + NADP+ => CO2 + NADPH + pyruvate  (mitochondria)
   Genes: ME2 or ME3
   Evidence: PMID 15989682, 16171388, 1935931, 4407365, 4778267, 7757881, 8106447
   KEGG R00216; MetaNetX MNXR101443 Closed in the default model.

9. MAR04093, EC 3.1.2.1
   acetyl-CoA + H2O => acetate + CoA + H+  (cytosol)
   Genes: ACOT12
   Evidence: PMID 11322891, 12545200, 16951743, 34392, 6151837, 7696329
   Rhea 20290, 20289; KEGG R00227; MetaNetX MNXR95363 Closed in the default model.

10. MAR04095, EC 3.1.2.1
   acetyl-CoA + H2O => acetate + CoA + H+  (mitochondria)
   Genes: ACOT12
   Evidence: PMID 11322891, 12545200, 16951743, 34392, 6151837, 7696329
   Rhea 20290, 20289; KEGG R00227; MetaNetX MNXR95363 Closed in the default model.

11. MAR04101, EC 4.1.1.32
   GTP + OAA => CO2 + GDP + PEP  (cytosol)
   Genes: PCK1
   Evidence: PMID 11851336, 14505680, 728402, 8325643, 8645161
   Rhea 10389, 10388; KEGG R00431; MetaNetX MNXR102487

12. MAR04193, EC 2.7.1.40
   CDP + H+ + PEP => CTP + pyruvate  (cytosol)
   Genes: PKM or PKLR
   Evidence: PMID 1009117, 7154942
   Rhea 56954, 56952; KEGG R00572; MetaNetX MNXR103373

13. MAR08498
   acetone + H+ + NADPH + O2 => H2O + hydroxyacetone + NADP+  (cytosol)
   Genes: CYP2E1
   MetaNetX MNXR95423

14. MAR08499
   H+ + hydroxyacetone + NADPH + O2 => 2 H2O + methylglyoxal + NADP+  (cytosol)
   Genes: CYP2E1
   MetaNetX MNXR95422

15. MAR03853, EC 4.4.1.5
   GSH + methylglyoxal => (R)-S-lactoylglutathione  (cytosol)
   Genes: GLO1 or GLOD4
   Rhea 19071, 19069; KEGG R02530; MetaNetX MNXR100355

16. MAR03857, EC 3.1.2.6
   (R)-S-lactoylglutathione + H2O => D-lactate + GSH + H+  (cytosol)
   Genes: HAGH or HAGHL
   KEGG R01736; MetaNetX MNXR100353

17. MAR03859, EC 1.1.2.4
   D-lactate [cytosol] + 2 ferricytochrome C [mitochondria] => 2 ferrocytochrome C [mitochondria] + 2 H+ [cytosol] + pyruvate [cytosol]
   Genes: LDHD or CYB5D1
   KEGG R00197; MetaNetX MNXR106428 Closed in the default model.

18. MAR08502, EC 1.1.1.1
   (R)-S-lactoylglutathione + H+ + NADH <=> D-lactaldehyde + GSH + NAD+  (cytosol)
   Genes: ADHFE1 or ADH6 or ADH1A or ADH7 or ADH1B or ADH5 or ADH4 or ADH1C
   KEGG R03082; MetaNetX MNXR101009

19. MAR08504, EC 1.2.1.3
   D-lactaldehyde + H2O + NAD+ => D-lactate + 2 H+ + NADH  (cytosol)
   Genes: ALDH3A2 or ALDH2 or ALDH1B1 or ALDH9A1 or ALDH7A1
   KEGG R01735; MetaNetX MNXR101019 Closed in the default model.

20. MAR08509, EC 1.1.1.21, 1.1.1.2
   D-lactaldehyde + H+ + NADPH => NADP+ + propane-1,2-diol  (cytosol)
   Genes: AKR7A2 or AKR1B1 or AKR1A1
   MetaNetX MNXR103108

21. MAR08507
   NAD+ + propane-1,2-diol => D-lactaldehyde + H+ + NADH  (cytosol)
   Genes: ADHFE1 or ADH6 or PTGR3 or ADH1A or ADH7 or ADH1B or ADH5 or ADH4 or ADH1C
   MetaNetX MNXR95713 Closed in the default model.

22. MAR08508
   NAD+ + propane-1,2-diol => H+ + lactaldehyde + NADH  (cytosol)
   Genes: ADHFE1 or ADH6 or PTGR3 or ADH1A or ADH7 or ADH1B or ADH5 or ADH4 or ADH1C
   MetaNetX MNXR95714 Closed in the default model.

23. MAR03855, EC 1.1.1.21
   H+ + lactaldehyde + NADPH => NADP+ + propane-1,2-diol  (cytosol)
   Genes: AKR1B1 or AKR1B10
   KEGG R02577; MetaNetX MNXR107414 Closed in the default model.

24. MAR08503, EC 1.2.1.4, 1.2.1.5
   H2O + lactaldehyde + NAD+ => 2 H+ + L-lactate + NADH  (cytosol)
   Genes: ALDH3B1 or ALDH3A2 or ALDH3A1 or ALDH3B2 or ALDH9A1 or ALDH7A1 or ALDH1A3
   MetaNetX MNXR101018 Closed in the default model.

25. MAR08514, EC 1.1.2.4
   2 ferricytochrome C [mitochondria] + L-lactate [cytosol] => 2 ferrocytochrome C [mitochondria] + 2 H+ [cytosol] + pyruvate [cytosol]
   Genes: LDHD or CYB5D1
   KEGG R00196 Closed in the default model.

26. MAR03854, EC 1.1.1.21
   H+ + methylglyoxal + NADH => lactaldehyde + NAD+  (cytosol)
   Genes: AKR1B1 or AKR1B10
   KEGG R02531; MetaNetX MNXR95715 Closed in the default model.

27. MAR08497, EC 1.1.1.21, 1.1.1.2
   H+ + methylglyoxal + NADPH => hydroxyacetone + NADP+  (cytosol)
   Genes: AKR7A2 or AKR1B1 or AKR1A1
   Rhea 27988, 27986; KEGG R02528; MetaNetX MNXR95788

28. MAR08500, EC 1.1.1.21, 1.1.1.2
   H+ + hydroxyacetone + NADPH => NADP+ + propane-1,2-diol  (cytosol)
   Genes: AKR7A2 or AKR1B1 or AKR1A1
   MetaNetX MNXR95789

29. MAR08501, EC 1.1.1.79, 1.1.1.81
   H+ + methylglyoxal + NADPH => D-lactaldehyde + NADP+  (cytosol)
   Genes: GRHPR
   MetaNetX MNXR101007

30. MAR08506, EC 1.2.1.3
   H2O + lactaldehyde + NAD+ => 2 H+ + L-lactate + NADH  (mitochondria)
   Genes: ALDH3A2 or ALDH2 or ALDH1B1 or ALDH9A1 or ALDH7A1
   MetaNetX MNXR101018 Closed in the default model.

31. MAR08511, EC 3.1.2.6
   (R)-S-lactoylglutathione + H2O => D-lactate + GSH + H+  (mitochondria)
   Genes: HAGH or HAGHL
   KEGG R01736; MetaNetX MNXR100353

32. MAR08516
   DHAP => methylglyoxal + Pi  (cytosol)
   Genes: AUH
   Rhea 17938, 17937; KEGG R01016; MetaNetX MNXR101551 Closed in the default model.

33. MAR08517, EC 4.2.3.3
   GAP => methylglyoxal + Pi  (cytosol)
   KEGG R01016; MetaNetX MNXR101551, MNXR101552 Closed in the default model.